# DNA replication - Escherichia coli O6:K15:H31 536 (UPEC)
KEGG pathway ecp03030
Organism: Escherichia coli O6:K15:H31 536 (UPEC) (Prokaryotes > Bacteria > Enterobacteria > Escherichia)
Genes are placed on KEGG's reference pathway by orthology. The organism may not use every step.
Class: Genetic Information Processing > Replication and repair

Genes
- ECP_1786: DNA polymerase III, theta subunit [K02345; EC 2.7.7.7]
- ECP_0221: DNA polymerase III, epsilon chain [K02342; EC 2.7.7.7]
- ECP_0192: DNA polymerase III alpha subunit [K02337; EC 2.7.7.7]
- ECP_0531: DNA polymerase III subunit tau [K02343; EC 2.7.7.7]
- ECP_1091: DNA polymerase III, delta' subunit [K02341; EC 2.7.7.7]
- ECP_0670: DNA polymerase III, delta subunit [K02340; EC 2.7.7.7]
- ECP_4755: DNA polymerase III, psi subunit [K02344; EC 2.7.7.7]
- ECP_4508: DNA polymerase III, chi subunit [K02339; EC 2.7.7.7]
- ECP_3902: DNA polymerase III, beta chain [K02338; EC 2.7.7.7]
- ECP_4268: replicative DNA helicase [K02314; EC 5.6.2.3]
- ECP_3156: DNA primase [K02316; EC 2.7.7.101]
- ECP_4287: single-strand binding protein [K03111]
- ECP_0220: ribonuclease HI [K03469; EC 3.1.26.4]
- ECP_0191: ribonuclease HII [K03470; EC 3.1.26.4]
- ECP_4074: DNA polymerase I [K02335; EC 2.7.7.7]
- ECP_3745: hypothetical DNA ligase-like protein YicF [K01972; EC 6.5.1.2]
- ECP_2435: DNA ligase [K01972; EC 6.5.1.2]
